Methanospirillum_hungatei_JF-1 (thepanlab/ProStoichiometric): Sterol Biosynthesis
Organism: Methanospirillum hungatei
4 reactions and 2 genes.
The model file names no subsystems; reactions are grouped by the subsystem or pathway that their identifiers have in BiGG, VMH, KEGG or MetaCyc, so a group may be only a fragment of its pathway.

1. Hydroxymethylglutaryl CoA reductase (HMGCOAR), EC 1.1.1.34
   CoA + R Mevalonate + 2 NADP+ <=> 2 H+ + Hydroxymethylglutaryl CoA + 2 NADPH  (cytosol)
   Genes: WP_011449942.1
   MetaNetX MNXR100659

2. Mevalonate kinase  atp (MEVK1), EC 2.7.1.36
   ATP + R Mevalonate => R 5 Phosphomevalonate + ADP + H+  (cytosol)
   Genes: WP_011449835.1
   Rhea 17065, 17066; KEGG R02245; MetaNetX MNXR101495

3. Phosphomevalonate kinase (PMEVK), EC 2.7.4.2
   R 5 Phosphomevalonate + ATP => R 5 Diphosphomevalonate + ADP  (cytosol)
   Rhea 16341, 16342; KEGG R03245; MetaNetX MNXR103043

4. Diphosphomevalonate decarboxylase (DPMVD), EC 4.1.1.33
   R 5 Diphosphomevalonate + ATP => ADP + CO2 + Isopentenyl diphosphate + Phosphate  (cytosol)
   Rhea 23732, 23733; KEGG R01121; MetaNetX MNXR97776

Genes: WP_011449942.1, WP_011449835.1